One subsystem of AGORA2 Streptococcus agalactiae FSL S3 005, a genome-scale metabolic model of Streptococcus agalactiae FSL S3 005, version 2.01: 7 reactions and 1 gene.

1. Ferrochelatase, Cytosol
   Fe2+ + Protoporphyrin → 2 H+ + Protoheme  (cytosol)

2. glutamate-1-semialdehyde aminotransferase, EC 5.4.3.8
   L-Glutamate 1-semialdehyde ⇌ 5-Amino-4-oxopentanoate  (cytosol)

3. Porphobilinogen Synthase, EC 4.2.1.24
   2 5-Amino-4-oxopentanoate → 2 H2O + H+ + Porphobilinogen  (cytosol)

4. Hydroxymethylbilane Synthase, EC 2.5.1.61, 4.3.1.8
   H2O + 4 Porphobilinogen → Hydroxymethylbilane + 4 Ammonium  (cytosol)

5. Uroporphyrinogen-Iii Synthase, EC 4.2.1.75
   Hydroxymethylbilane → H2O + Uroporphyrinogen III  (cytosol)

6. Uroporphyrinogen Decarboxylase (Uroporphyrinogen Iii), EC 4.1.1.37
   4 H+ + Uroporphyrinogen III → 4 CO2 + Coproporphyrinogen III  (cytosol)

7. Coproporphyrinogen Oxidase (O2 Required), EC 1.3.3.3
   Coproporphyrinogen III + 2 H+ + O2 → 2 CO2 + 2 H2O + Protoporphyrinogen IX  (cytosol)
   Genes: SAG0046_RS116190

Subsystem: Heme synthesis